GCA_900200035.1 (dienerlab/2026_strain_course): heme b biosynthesis I (aerobic)
Organism: an organism or community that the file does not name
8 reactions and 6 genes.

1. Uroporphyrinogen-III carboxy-lyase, EC 4.1.1.37
   4 H+ + UroporphyrinogenIII => 4 CO2 + CoproporphyrinogenIII  (cytosol)
   Genes: FZTC01000008_1_25

2. Coproporphyrinogen:oxygen oxidoreductase(decarboxylating), EC 1.3.3.3
   2 H+ + O2 + CoproporphyrinogenIII => 2 H2O + 2 CO2 + ProtoporphyrinogenIX  (cytosol)
   Genes: FZTC01000022_1_307

3. Protoporphyrinogen-IX:oxygen oxidoreductase, EC 1.3.3.4
   3 O2 + 2 ProtoporphyrinogenIX => 6 H2O + 2 Protoporphyrin  (cytosol)
   Genes: FZTC01000007_1_87

4. protoheme ferro-lyase (protoporphyrin-forming), EC 4.98.1.1
   Fe2+ + Protoporphyrin <=> 2 H+ + Heme  (cytosol)
   Genes: FZTC01000015_1_290 or FZTC01000017_1_141 or FZTC01000022_1_302

5. protoporphyrinogen oxidase (aerobic), EC 1.3.3.4
   1.5 O2 + ProtoporphyrinogenIX => 3 H2O + Protoporphyrin  (cytosol)
   Genes: FZTC01000007_1_87

6. protoporphyrinogen oxidase (anaerobic), EC 1.3.3.4
   3 Fumarate + ProtoporphyrinogenIX => Protoporphyrin + 3 Succinate  (cytosol)
   Genes: FZTC01000007_1_87

7. coproporphyrinogen oxidase, EC 1.3.3.3
   2 H+ + 2 O2 + CoproporphyrinogenIII => 2 CO2 + 2 H2O2 + ProtoporphyrinogenIX  (cytosol)
   Genes: FZTC01000022_1_307

8. Uroporphyrinogen I carboxy-lyase, EC 4.1.1.37
   4 H+ + UroporphyrinogenI => 4 CO2 + CoproporphyrinogenI  (cytosol)
   Genes: FZTC01000008_1_25